One subsystem of AGORA 1.03 Clostridium botulinum A str. ATCC 19397, a genome-scale metabolic model of Clostridium botulinum A str. ATCC 19397: 188 reactions and 143 genes (part 1 of 2).

1. 1,2 diacylglycerol transport (extracellular to cytoplasm, n-C18:0)
   1,2-Diacyl-sn-glycerol (dioctadecanoyl, n-C18:0) [extracellular space] => 1,2-Diacyl-sn-glycerol (dioctadecanoyl, n-C18:0) [cytosol]

2. meso-2,6-Diaminoheptanedioate transport via proton symport, reversible
   meso-2,6-Diaminoheptanedioate [extracellular space] + H+ [extracellular space] <=> meso-2,6-Diaminoheptanedioate [cytosol] + H+ [cytosol]

3. 4-aminobenzoic acid transport via proton symport
   4-Aminobenzoate [extracellular space] + H+ [extracellular space] => 4-Aminobenzoate [cytosol] + H+ [cytosol]

4. 4-Hydroxyphenylpropionyl-CoA:4-Hydroxyphenyllactate CoA-transferase
   (R)-3-(4-Hydroxyphenyl)lactate + (R)-3-(4-Hydroxyphenyl)propionyl-CoA <=> (R)-3-(4-Hydroxyphenyl)lactyl-CoA + (R)-3-(4-Hydroxyphenyl)propionate  (cytosol)
   Genes: 441770.6.peg.3224

5. 4-Hydroxyphenylpropanoate transport via proton symport, reversible
   H+ [cytosol] + (R)-3-(4-Hydroxyphenyl)propionate [cytosol] <=> H+ [extracellular space] + (R)-3-(4-Hydroxyphenyl)propionate [extracellular space]
   Genes: 441770.6.peg.3217

6. Acetaldehyde Reversible Transport
   acetaldehyde [extracellular space] <=> acetaldehyde [cytosol]

7. N-Acetyl-D-glucosamine transport via PEP:Pyr PTS
   N-acetyl-D-glucosamine [extracellular space] + Phosphoenolpyruvate [cytosol] => N-acetyl-D-glucosamine 6-phosphate(2-) [cytosol] + pyruvate [cytosol]
   Genes: (g.1488.peg.1579 or g.1488.peg.1601) and (g.1488.peg.1579 or g.1488.peg.1601) and (g.1488.peg.2475)

8. Acetate Reversible Transport via Proton Symport
   acetate [extracellular space] + H+ [extracellular space] <=> acetate [cytosol] + H+ [cytosol]

9. Adenosine Transport Cnt3
   Adenosine [extracellular space] + H+ [extracellular space] <=> Adenosine [cytosol] + H+ [cytosol]
   Genes: g.1488.peg.3476

10. Adenosylcobalamin transport via ABC system
   Adenosylcobalamin [extracellular space] + ATP [cytosol] + H2O [cytosol] => Adenosylcobalamin [cytosol] + ADP [cytosol] + H+ [cytosol] + phosphate [cytosol]
   Genes: (g.1488.peg.3552 or g.1488.peg.100) and (g.1488.peg.3052 or g.1488.peg.3009 or g.1488.peg.911 or g.1488.peg.2911 or g.1488.peg.3527) and (g.1488.peg.3572 or g.1488.peg.549 or g.1488.peg.1017 or g.1488.peg.2166)

11. L-alanyl-L-aspartate transport via ABC system
   L-alanyl-L-aspartate [extracellular space] + ATP [cytosol] + H2O [cytosol] => ADP [cytosol] + L-alanyl-L-aspartate [cytosol] + H+ [cytosol] + phosphate [cytosol]
   Genes: ((g.1488.peg.2008 or g.1488.peg.235)) or ((g.1488.peg.2754 or g.1488.peg.182 or g.1488.peg.562)) or ((g.1488.peg.2115 or g.1488.peg.73)) or ((g.1488.peg.3051)) or ((g.1488.peg.262 or g.1488.peg.2376 or g.1488.peg.2506 or g.1488.peg.722 or g.1488.peg.748))

12. L-alanyl-L-glutamine transport via ABC system
   L-alanyl-L-glutamine [extracellular space] + ATP [cytosol] + H2O [cytosol] => ADP [cytosol] + L-alanyl-L-glutamine [cytosol] + H+ [cytosol] + phosphate [cytosol]
   Genes: ((g.1488.peg.2008 or g.1488.peg.235)) or ((g.1488.peg.2754 or g.1488.peg.182 or g.1488.peg.562)) or ((g.1488.peg.73 or g.1488.peg.2115)) or ((g.1488.peg.3051)) or ((g.1488.peg.262 or g.1488.peg.2376 or g.1488.peg.2506 or g.1488.peg.722 or g.1488.peg.748))

13. L-alanyl-L-glutamate transport via ABC system
   L-alanyl-L-glutamate [extracellular space] + ATP [cytosol] + H2O [cytosol] => ADP [cytosol] + L-alanyl-L-glutamate [cytosol] + H+ [cytosol] + phosphate [cytosol]
   Genes: ((g.1488.peg.235 or g.1488.peg.2008)) or ((g.1488.peg.562 or g.1488.peg.2754 or g.1488.peg.182)) or ((g.1488.peg.2115 or g.1488.peg.73)) or ((g.1488.peg.3051)) or ((g.1488.peg.722 or g.1488.peg.262 or g.1488.peg.2376 or g.1488.peg.2506 or g.1488.peg.748))

14. L-alanylglycine transport via ABC system
   L-alanylglycine [extracellular space] + ATP [cytosol] + H2O [cytosol] => ADP [cytosol] + L-alanylglycine [cytosol] + H+ [cytosol] + phosphate [cytosol]
   Genes: ((g.1488.peg.2008 or g.1488.peg.235)) or ((g.1488.peg.182 or g.1488.peg.2754 or g.1488.peg.562)) or ((g.1488.peg.2115 or g.1488.peg.73)) or ((g.1488.peg.3051)) or ((g.1488.peg.748 or g.1488.peg.262 or g.1488.peg.2376 or g.1488.peg.2506 or g.1488.peg.722))

15. L-alanyl-L-histidine transport via ABC system
   L-alanyl-L-histidine [extracellular space] + ATP [cytosol] + H2O [cytosol] => ADP [cytosol] + L-alanyl-L-histidine [cytosol] + H+ [cytosol] + phosphate [cytosol]
   Genes: ((g.1488.peg.2008 or g.1488.peg.235)) or ((g.1488.peg.562 or g.1488.peg.2754 or g.1488.peg.182)) or ((g.1488.peg.73 or g.1488.peg.2115)) or ((g.1488.peg.3051)) or ((g.1488.peg.748 or g.1488.peg.2376 or g.1488.peg.262 or g.1488.peg.2506 or g.1488.peg.722))

16. L-alanyl-L-leucine transport via ABC system
   L-alanyl-L-leucine [extracellular space] + ATP [cytosol] + H2O [cytosol] => ADP [cytosol] + L-alanyl-L-leucine [cytosol] + H+ [cytosol] + phosphate [cytosol]
   Genes: ((g.1488.peg.2008 or g.1488.peg.235)) or ((g.1488.peg.562 or g.1488.peg.2754 or g.1488.peg.182)) or ((g.1488.peg.2115 or g.1488.peg.73)) or ((g.1488.peg.3051)) or ((g.1488.peg.748 or g.1488.peg.262 or g.1488.peg.722 or g.1488.peg.2376 or g.1488.peg.2506))

17. L-alanyl-L-threonine transport via ABC system
   L-alanyl-L-threonine [extracellular space] + ATP [cytosol] + H2O [cytosol] => ADP [cytosol] + L-alanyl-L-threonine [cytosol] + H+ [cytosol] + phosphate [cytosol]
   Genes: ((g.1488.peg.2008 or g.1488.peg.235)) or ((g.1488.peg.2754 or g.1488.peg.182 or g.1488.peg.562)) or ((g.1488.peg.73 or g.1488.peg.2115)) or ((g.1488.peg.3051)) or ((g.1488.peg.722 or g.1488.peg.262 or g.1488.peg.2376 or g.1488.peg.2506 or g.1488.peg.748))

18. L-Alanine Reversible Transport via Proton Symport
   L-alanine [extracellular space] + H+ [extracellular space] <=> L-alanine [cytosol] + H+ [cytosol]

19. Alanine-Sodium symporter
   L-alanine [extracellular space] + Sodium [extracellular space] <=> L-alanine [cytosol] + Sodium [cytosol]
   Genes: g.1488.peg.509

20. Allatoin transport in via proton symport
   Allantoin [extracellular space] + H+ [extracellular space] <=> Allantoin [cytosol] + H+ [cytosol]
   Genes: g.1488.peg.1536

21. AMP transport in via proton symport, irreversible
   AMP [extracellular space] + H+ [extracellular space] => AMP [cytosol] + H+ [cytosol]

22. arbutin transport via PEP:Pyr PTS
   Arbutin [extracellular space] + Phosphoenolpyruvate [cytosol] => Arbutin 6-phosphate [cytosol] + pyruvate [cytosol]
   Genes: (g.1488.peg.3094 or g.1488.peg.3471) and (g.1488.peg.2475) and (g.1488.peg.3094 or g.1488.peg.3471) and (g.1488.peg.3471 or g.1488.peg.3094)

23. L-arabinose transport via ABC system, EC 3.6.3.17
   L-arabinose [extracellular space] + ATP [cytosol] + H2O [cytosol] => ADP [cytosol] + L-arabinose [cytosol] + H+ [cytosol] + phosphate [cytosol]
   Genes: g.1488.peg.67

24. L arginine transport in via proton symport
   L-argininium(1+) [extracellular space] + H+ [extracellular space] => L-argininium(1+) [cytosol] + H+ [cytosol]

25. Y+Lat2 Utilized Transport
   L-argininium(1+) [extracellular space] + Ornithine [cytosol] <=> L-argininium(1+) [cytosol] + Ornithine [extracellular space]
   Genes: g.1488.peg.552

26. arsenobetaine transport in via proton symport
   Arsenobetaine [extracellular space] + H+ [extracellular space] <=> Arsenobetaine [cytosol] + H+ [cytosol]
   Genes: g.1488.peg.531

27. L-asparagine reversible transport via proton symport
   L-asparagine [extracellular space] + H+ [extracellular space] <=> L-asparagine [cytosol] + H+ [cytosol]

28. arsenite transport via diffusion
   arsenite [extracellular space] <=> arsenite [cytosol]
   Genes: g.1488.peg.3453

29. Arsenate transport via permease
   arsenate [extracellular space] <=> arsenate [cytosol]
   Genes: g.1488.peg.3453

30. L-aspartate reversible transport via proton symport
   L-aspartate(1-) [extracellular space] + H+ [extracellular space] <=> L-aspartate(1-) [cytosol] + H+ [cytosol]

31. Biotin transport via ABC system
   ATP [cytosol] + Biotin [extracellular space] + H2O [cytosol] => ADP [cytosol] + Biotin [cytosol] + H+ [cytosol] + phosphate [cytosol]
   Genes: g.1488.peg.3095 or g.1488.peg.1005

32. Butanol transport via proton symport, reversible
   butanol [extracellular space] + H+ [extracellular space] <=> butanol [cytosol] + H+ [cytosol]

33. butanesulfonate transport via ABC system
   ATP [cytosol] + butanesulfonate [extracellular space] + H2O [cytosol] => ADP [cytosol] + butanesulfonate [cytosol] + H+ [cytosol] + phosphate [cytosol]
   Genes: (g.1488.peg.647) and (g.1488.peg.2968)

34. Butyrate Transport via Proton Symport, Reversible
   butyrate [extracellular space] + H+ [extracellular space] <=> butyrate [cytosol] + H+ [cytosol]

35. Lysine/Cadaverine antiporter
   1,5-Diaminopentane [cytosol] + H+ [extracellular space] + L-lysinium(1+) [extracellular space] <=> 1,5-Diaminopentane [extracellular space] + H+ [cytosol] + L-lysinium(1+) [cytosol]
   Genes: g.1488.peg.3470 or g.1488.peg.3109

36. L-lysine reversible transport via proton symport
   H+ [extracellular space] + L-lysinium(1+) [extracellular space] <=> H+ [cytosol] + L-lysinium(1+) [cytosol]
   Genes: g.1488.peg.1299

37. Calcium transport via proton antiport, irreversible
   calcium(2+) [extracellular space] + H+ [cytosol] => calcium(2+) [cytosol] + H+ [extracellular space]
   Genes: unknown gene

38. Cob(1)alamin transport via ABC system, EC 3.6.3.33
   ATP [cytosol] + Cob(I)alamin [extracellular space] + H2O [cytosol] => ADP [cytosol] + Cob(I)alamin [cytosol] + H+ [cytosol] + phosphate [cytosol]
   Genes: (g.1488.peg.911 or g.1488.peg.3009 or g.1488.peg.3052 or g.1488.peg.2911 or g.1488.peg.3527) and (g.1488.peg.549 or g.1488.peg.3572 or g.1488.peg.2166 or g.1488.peg.1017) and (g.1488.peg.3552 or g.1488.peg.100)

39. Cob(II)alamin transport via ABC system
   ATP [cytosol] + Cob(II)alamin [extracellular space] + H2O [cytosol] => ADP [cytosol] + Cob(II)alamin [cytosol] + H+ [cytosol] + phosphate [cytosol]
   Genes: (g.1488.peg.2911 or g.1488.peg.3527 or g.1488.peg.3009 or g.1488.peg.911 or g.1488.peg.3052) and (g.1488.peg.1017 or g.1488.peg.2166 or g.1488.peg.3572 or g.1488.peg.549) and (g.1488.peg.3552 or g.1488.peg.100)

40. cadmium transport out via ABC system, EC 3.6.3.3, 3.6.3.46
   ATP [cytosol] + Cadmium [cytosol] + H2O [cytosol] => ADP [cytosol] + Cadmium [extracellular space] + H+ [cytosol] + phosphate [cytosol]
   Genes: g.1488.peg.958 or g.1488.peg.679

41. cellobiose transport via PEPPyr PTS
   cellobiose [extracellular space] + Phosphoenolpyruvate [cytosol] => 6-Phospho-beta-D-glucosyl-(1,4)-D-glucose [cytosol] + pyruvate [cytosol]
   Genes: ((g.1488.peg.2248 or g.1488.peg.2727)) or ((g.1488.peg.2130))

42. L-cysteinylglycine transport via ABC system
   ATP [cytosol] + L-cysteinylglycine [extracellular space] + H2O [cytosol] => ADP [cytosol] + L-cysteinylglycine [cytosol] + H+ [cytosol] + phosphate [cytosol]
   Genes: ((g.1488.peg.2008 or g.1488.peg.235)) or ((g.1488.peg.562 or g.1488.peg.2754 or g.1488.peg.182)) or ((g.1488.peg.73 or g.1488.peg.2115)) or ((g.1488.peg.3051)) or ((g.1488.peg.2376 or g.1488.peg.262 or g.1488.peg.2506 or g.1488.peg.722 or g.1488.peg.748))

43. choline transport via proton symport, reversible
   Choline [extracellular space] + H+ [extracellular space] <=> Choline [cytosol] + H+ [cytosol]

44. CO2 Transporter via Diffusion
   CO2 [extracellular space] <=> CO2 [cytosol]
   Genes: unknown gene

45. chromate transport out via proton antiport
   chromate [cytosol] + H+ [extracellular space] <=> chromate [extracellular space] + H+ [cytosol]
   Genes: g.1488.peg.3299 or g.1488.peg.3228

46. cytosine transport in via proton symport
   cytosine [extracellular space] + H+ [extracellular space] => cytosine [cytosol] + H+ [cytosol]
   Genes: g.1488.peg.1536

47. L-cysteine reversible transport via proton symport
   L-cysteine [extracellular space] + H+ [extracellular space] <=> L-cysteine [cytosol] + H+ [cytosol]

48. Cytidine Transport in via Proton Symport, Reversible
   Cytidine [extracellular space] + H+ [extracellular space] <=> Cytidine [cytosol] + H+ [cytosol]
   Genes: g.1488.peg.3476

49. deoxyadenosine transport in via proton symport reversible
   2-deoxyadenosine [extracellular space] + H+ [extracellular space] <=> 2-deoxyadenosine [cytosol] + H+ [cytosol]
   Genes: g.1488.peg.3476

50. deoxycytidine transport in via proton symport reversible
   Deoxycytidine [extracellular space] + H+ [extracellular space] <=> Deoxycytidine [cytosol] + H+ [cytosol]
   Genes: g.1488.peg.3476

51. 2-dehydro-3-deoxy-D-gluconate transport via proton symport, reversible
   2-Dehydro-3-deoxy-D-gluconate [extracellular space] + H+ [extracellular space] <=> 2-Dehydro-3-deoxy-D-gluconate [cytosol] + H+ [cytosol]
   Genes: g.1488.peg.1094

52. deoxyguanosine transport in via proton symport
   Deoxyguanosine [extracellular space] + H+ [extracellular space] => Deoxyguanosine [cytosol] + H+ [cytosol]
   Genes: g.1488.peg.3476

53. deoxyinosine transport in via proton symport
   Deoxyinosine [extracellular space] + H+ [extracellular space] => Deoxyinosine [cytosol] + H+ [cytosol]
   Genes: g.1488.peg.3476

54. Deoxyribose transport via ABC system
   ATP [cytosol] + 2-deoxy-D-ribose [extracellular space] + H2O [cytosol] => ADP [cytosol] + 2-deoxy-D-ribose [cytosol] + H+ [cytosol] + phosphate [cytosol]
   Genes: g.1488.peg.1927

55. deoxyuridine transport in via proton symport
   Deoxyuridine [extracellular space] + H+ [extracellular space] => Deoxyuridine [cytosol] + H+ [cytosol]
   Genes: g.1488.peg.3476

56. D-Lactate Transport via Proton Symport
   H+ [extracellular space] + (R)-lactate [extracellular space] <=> H+ [cytosol] + (R)-lactate [cytosol]

57. ethanesulfonate transport via ABC system
   ATP [cytosol] + ethanesulfonate [extracellular space] + H2O [cytosol] => ADP [cytosol] + ethanesulfonate [cytosol] + H+ [cytosol] + phosphate [cytosol]
   Genes: (g.1488.peg.647) and (g.1488.peg.2968)

58. Ethanol Reversible Transport
   ethanol [extracellular space] <=> ethanol [cytosol]

59. iron (II) transport via ABC system
   ATP [cytosol] + Fe2+ [extracellular space] + H2O [cytosol] => ADP [cytosol] + Fe2+ [cytosol] + H+ [cytosol] + phosphate [cytosol]
   Genes: g.1488.peg.966 or g.1488.peg.350 or g.1488.peg.3482 or g.1488.peg.3184

60. iron (III) transport via ABC system, EC 3.6.3.30
   ATP [cytosol] + Fe3+ [extracellular space] + H2O [cytosol] => ADP [cytosol] + Fe3+ [cytosol] + H+ [cytosol] + phosphate [cytosol]
   Genes: unknown gene

61. iron (III) dicitrate transport via ABC system
   ATP [cytosol] + 2 Citrate [extracellular space] + Fe3+ [extracellular space] + H2O [cytosol] => ADP [cytosol] + 2 Citrate [cytosol] + Fe3+ [cytosol] + H+ [cytosol] + phosphate [cytosol]
   Genes: g.1488.peg.3354

62. formate transport in via proton symport
   Formate [extracellular space] + H+ [extracellular space] <=> Formate [cytosol] + H+ [cytosol]

63. D-fructose transport via PEP:Pyr PTS
   D-Fructose [extracellular space] + Phosphoenolpyruvate [cytosol] => D-Fructose 1-phosphate [cytosol] + pyruvate [cytosol]
   Genes: (g.1488.peg.2475) and (g.1488.peg.654)

64. Galactitol transport via PEP:Pyr PTS
   galactitol [extracellular space] + Phosphoenolpyruvate [cytosol] => Galactitol 1-phosphate [cytosol] + pyruvate [cytosol]
   Genes: g.1488.peg.2475

65. D-glucosamine transport via PEP:Pyr PTS
   D-Glucosamine [extracellular space] + Phosphoenolpyruvate [cytosol] => D-Glucosamine 6-phosphate [cytosol] + pyruvate [cytosol]
   Genes: g.1488.peg.2475

66. Glycoaldehydye reversible transport
   glycolaldehyde [extracellular space] <=> glycolaldehyde [cytosol]

67. D-glucose transport via ABC system, EC 3.6.3.17
   ATP [cytosol] + D-glucose [extracellular space] + H2O [cytosol] => ADP [cytosol] + D-glucose [cytosol] + H+ [cytosol] + phosphate [cytosol]
   Genes: g.1488.peg.67

68. D-glucose transport via PEP:Pyr PTS
   D-glucose [extracellular space] + Phosphoenolpyruvate [cytosol] => D-Glucose 6-phosphate [cytosol] + pyruvate [cytosol]
   Genes: ((g.1488.peg.994) and (g.1488.peg.1742 or g.1488.peg.994 or g.1488.peg.1445) and (g.1488.peg.994)) or ((g.1488.peg.994) and (g.1488.peg.1445 or g.1488.peg.994 or g.1488.peg.1742) and (g.1488.peg.2475) and (g.1488.peg.994)) or ((g.1488.peg.219 or g.1488.peg.1394 or g.1488.peg.2134 or g.1488.peg.1162) and (g.1488.peg.1162 or g.1488.peg.2134 or g.1488.peg.1394 or g.1488.peg.219))

69. L-glutamine transport via ABC system, EC 3.6.3.21
   ATP [cytosol] + L-glutamine [extracellular space] + H2O [cytosol] => ADP [cytosol] + L-glutamine [cytosol] + H+ [cytosol] + phosphate [cytosol]
   Genes: g.1488.peg.274

70. L-glutamine reversible transport via proton symport
   L-glutamine [extracellular space] + H+ [extracellular space] <=> L-glutamine [cytosol] + H+ [cytosol]

71. L-glutamate transport via proton symport, reversible
   L-glutamate(1-) [extracellular space] + H+ [extracellular space] <=> L-glutamate(1-) [cytosol] + H+ [cytosol]
   Genes: g.1488.peg.2862 or g.1488.peg.2067 or g.1488.peg.1393

72. Glycyl-L-asparagine transport via ABC system
   ATP [cytosol] + Glycyl-L-asparagine [extracellular space] + H2O [cytosol] => ADP [cytosol] + Glycyl-L-asparagine [cytosol] + H+ [cytosol] + phosphate [cytosol]
   Genes: ((g.1488.peg.235 or g.1488.peg.2008)) or ((g.1488.peg.182 or g.1488.peg.2754 or g.1488.peg.562)) or ((g.1488.peg.73 or g.1488.peg.2115)) or ((g.1488.peg.3051)) or ((g.1488.peg.748 or g.1488.peg.262 or g.1488.peg.2376 or g.1488.peg.2506 or g.1488.peg.722))

73. Glycyl-L-aspartate transport via ABC system
   ATP [cytosol] + Glycyl-L-aspartate [extracellular space] + H2O [cytosol] => ADP [cytosol] + Glycyl-L-aspartate [cytosol] + H+ [cytosol] + phosphate [cytosol]
   Genes: ((g.1488.peg.2008 or g.1488.peg.235)) or ((g.1488.peg.562 or g.1488.peg.2754 or g.1488.peg.182)) or ((g.1488.peg.2115 or g.1488.peg.73)) or ((g.1488.peg.3051)) or ((g.1488.peg.748 or g.1488.peg.2376 or g.1488.peg.262 or g.1488.peg.2506 or g.1488.peg.722))

74. Glycine betaine transport via ABC system
   ATP [cytosol] + glycine betaine [extracellular space] + H2O [cytosol] => ADP [cytosol] + glycine betaine [cytosol] + H+ [cytosol] + phosphate [cytosol]
   Genes: g.1488.peg.846

75. Glycine betaine transport via proton symport, reversible
   glycine betaine [extracellular space] + H+ [extracellular space] <=> glycine betaine [cytosol] + H+ [cytosol]
   Genes: g.1488.peg.531

76. sn-Glycerol 3-phosphate transport via ABC system, EC 3.6.3.20
   ATP [cytosol] + Glycerol 3-phosphate [extracellular space] + H2O [cytosol] => ADP [cytosol] + Glycerol 3-phosphate [cytosol] + H+ [cytosol] + phosphate [cytosol]
   Genes: g.1488.peg.90

77. glycerol-3-phosphate transport in via proton symport irreversible
   Glycerol 3-phosphate [extracellular space] + H+ [extracellular space] => Glycerol 3-phosphate [cytosol] + H+ [cytosol]
   Genes: g.1488.peg.255

78. Gly-Cys ABC transporter
   ATP [cytosol] + Gly-Cys [extracellular space] + H2O [cytosol] => ADP [cytosol] + Gly-Cys [cytosol] + H+ [cytosol] + phosphate [cytosol]
   Genes: ((g.1488.peg.235 or g.1488.peg.2008)) or ((g.1488.peg.562 or g.1488.peg.182 or g.1488.peg.2754)) or ((g.1488.peg.2115 or g.1488.peg.73)) or ((g.1488.peg.3051)) or ((g.1488.peg.2376 or g.1488.peg.262 or g.1488.peg.2506 or g.1488.peg.722 or g.1488.peg.748))

79. Glycerol Transport via Channel
   Glycerol [cytosol] <=> Glycerol [extracellular space]
   Genes: g.1488.peg.1825

80. Glycyl-L-glutamine transport via ABC system
   ATP [cytosol] + Glycyl-L-glutamine [extracellular space] + H2O [cytosol] => ADP [cytosol] + Glycyl-L-glutamine [cytosol] + H+ [cytosol] + phosphate [cytosol]
   Genes: ((g.1488.peg.2008 or g.1488.peg.235)) or ((g.1488.peg.182 or g.1488.peg.2754 or g.1488.peg.562)) or ((g.1488.peg.73 or g.1488.peg.2115)) or ((g.1488.peg.3051)) or ((g.1488.peg.262 or g.1488.peg.2376 or g.1488.peg.722 or g.1488.peg.2506 or g.1488.peg.748))

81. Glycyl-L-glutamate transport via ABC system
   ATP [cytosol] + Glycyl-L-glutamate [extracellular space] + H2O [cytosol] => ADP [cytosol] + Glycyl-L-glutamate [cytosol] + H+ [cytosol] + phosphate [cytosol]
   Genes: ((g.1488.peg.235 or g.1488.peg.2008)) or ((g.1488.peg.182 or g.1488.peg.2754 or g.1488.peg.562)) or ((g.1488.peg.2115 or g.1488.peg.73)) or ((g.1488.peg.3051)) or ((g.1488.peg.722 or g.1488.peg.262 or g.1488.peg.2376 or g.1488.peg.2506 or g.1488.peg.748))

82. Transport of Glycylleucine by the Apical Pept1 Amino Acid Transporters
   Glycylleucine [extracellular space] + H+ [extracellular space] => Glycylleucine [cytosol] + H+ [cytosol]
   Genes: ((g.1488.peg.2008 or g.1488.peg.235)) or ((g.1488.peg.562 or g.1488.peg.182 or g.1488.peg.2754)) or ((g.1488.peg.73 or g.1488.peg.2115)) or ((g.1488.peg.3051)) or ((g.1488.peg.748 or g.1488.peg.262 or g.1488.peg.2376 or g.1488.peg.722 or g.1488.peg.2506))

83. Glycyl-L-methionine transport via ABC system
   ATP [cytosol] + Glycyl-L-methionine [extracellular space] + H2O [cytosol] => ADP [cytosol] + Glycyl-L-methionine [cytosol] + H+ [cytosol] + phosphate [cytosol]
   Genes: ((g.1488.peg.235 or g.1488.peg.2008)) or ((g.1488.peg.562 or g.1488.peg.2754 or g.1488.peg.182)) or ((g.1488.peg.73 or g.1488.peg.2115)) or ((g.1488.peg.3051)) or ((g.1488.peg.722 or g.1488.peg.262 or g.1488.peg.2376 or g.1488.peg.2506 or g.1488.peg.748))

84. Glycyl-L-phenylalanine transport via ABC system
   ATP [cytosol] + Glycylphenylalanine [extracellular space] + H2O [cytosol] => ADP [cytosol] + Glycylphenylalanine [cytosol] + H+ [cytosol] + phosphate [cytosol]
   Genes: ((g.1488.peg.235 or g.1488.peg.2008)) or ((g.1488.peg.182 or g.1488.peg.2754 or g.1488.peg.562)) or ((g.1488.peg.2115 or g.1488.peg.73)) or ((g.1488.peg.3051)) or ((g.1488.peg.262 or g.1488.peg.2376 or g.1488.peg.2506 or g.1488.peg.722 or g.1488.peg.748))

85. Glycyl-L-proline transport via ABC system
   ATP [cytosol] + Glycylproline [extracellular space] + H2O [cytosol] => ADP [cytosol] + Glycylproline [cytosol] + H+ [cytosol] + phosphate [cytosol]
   Genes: ((g.1488.peg.235 or g.1488.peg.2008)) or ((g.1488.peg.2754 or g.1488.peg.182 or g.1488.peg.562)) or ((g.1488.peg.2115 or g.1488.peg.73)) or ((g.1488.peg.3051)) or ((g.1488.peg.748 or g.1488.peg.722 or g.1488.peg.262 or g.1488.peg.2376 or g.1488.peg.2506))

Subsystem: Transport, extracellular